C_acetobutylicum (DriesClose/Validation-PaRMMoSaHN): L-ascorbate biosynthesis VI (engineered pathway)
Organism: an organism or community that the file does not name
8 reactions and 1 gene.

- H2O + Gluconolactone => H+ + GLCN in the cytosol. D-Glucono-1,5-lactone lactonohydrolase (EC 3.1.1.17), no gene assigned.
- H2O + L-Arabinono-1,5-lactone => H+ + L-Arabinonate in the cytosol. L-Arabinono-1,5-lactone lactonohydrolase (EC 3.1.1.17), no gene assigned.
- H2O + L-Gulonolactone <=> H+ + Gulonate in the cytosol. L-Gulono-1,4-lactone lactonohydrolase (EC 3.1.1.17), no gene assigned.
- H2O + 2-Oxepanone => H+ + 6-Hydroxyhexanoate in the cytosol. epsilon-Caprolactone lactonohydrolase (EC 3.1.1.17), no gene assigned.
- H2O + Dehydroascorbate => 2,3-Dioxo-L-gulonate in the cytosol. L-Dehydroascorbate lactonohydrolase (EC 3.1.1.17), no gene assigned.
- NADP + 2-Dehydro-D-gluconate <=> H+ + NADPH + 2,5-diketo-D-gluconate in the cytosol. 2-dehydro-D-gluconate:NADP+ 2-oxidoreductase (EC 1.1.1.274), encoded by BCPNCO_10105.
- H+ + NADPH + 2,5-diketo-D-gluconate <=> NADP + 2-Dehydro-L-gulonate in the cytosol. 2-dehydro-L-idonate:NADP+ 5-oxidoreductase (EC 1.1.1.274), encoded by BCPNCO_10105.
- NADP + 2-Dehydro-D-galactonate <=> H+ + NADPH + 2,5-diketo-D-gluconate in the cytosol. 2-dehydro-L-idonate:NADP+ 5-oxidoreductase (EC 1.1.1.274), encoded by BCPNCO_10105.